Formaldehyde assimilation: Ribulose monophosphate pathway in Streptococcus thermophilus CNRZ1066
Subsystem of Streptococcus_thermophilus_CNRZ1066_SEED_model (yw595/SEED), a genome-scale metabolic model of Streptococcus thermophilus CNRZ1066. It holds 5 reactions and 4 genes.

reaction | equation | compartment | EC | gene rule | PMID
rxn02380: beta-D-Glucose 6-phosphate ketol-isomerase | beta-D-Glucose 6-phosphate <-> D-fructose-6-phosphate | cytosol | 5.3.1.9 | peg.1851 | -
rxn00558: D-Glucose-6-phosphate ketol-isomerase | D-glucose-6-phosphate <-> D-fructose-6-phosphate | cytosol | 5.3.1.9 | peg.1851 | -
rxn00555: L-Glutamine:D-fructose-6-phosphate aminotransferase (hexose | L-Glutamine + D-fructose-6-phosphate <-> L-Glutamate + D-Glucosamine phosphate | cytosol | 2.6.1.16 | peg.1634 | -
rxn00552: D-Glucosamine-6-phosphate ketol-isomerase(deaminating) | H2O + D-Glucosamine phosphate -> NH3 + D-fructose-6-phosphate | cytosol | 3.5.99.6 | peg.1474 | -
rxn00786: D-Fructose-1,6-bisphosphate D-glyceraldehyde-3-phosphate-lyase | D-fructose-1,6-bisphosphate <-> Glycerone-phosphate + Glyceraldehyde3-phosphate | cytosol | 4.1.2.13 | peg.1415 | -

Genes: peg.1851, peg.1415, peg.1634, peg.1474